Evidenced-Zma-Model_SEED_model (cropsinsilico/tissue-specific-FBA-models): detoxification of reactive carbonyls in chloroplasts
Organism: Zea mays
4 reactions and 9 genes.
The model file names no subsystems; reactions are grouped by the subsystem or pathway that their identifiers have in BiGG, VMH, KEGG or MetaCyc, so a group may be only a fragment of its pathway.

1. RXN-12300 (rxn19089_c0), EC 1.1.1.-
   NADPH + 3-Hexenal + H+ <-> 3-Hexenol + NADP  (cytosol_0)
   Genes: GRMZM2G339994_T01.CDS or GRMZM2G339994_T02.CDS

2. RXN-12300 (rxn22761_d0), EC 1.1.1.-
   NADPH + 3-Hexenal + H+ <-> 3-Hexenol + NADP  (plastid_0)
   Genes: GRMZM2G339994_T01.CDS or GRMZM2G339994_T02.CDS

3. RXN-12297 (rxn19091_c0), EC 1.1.1.-
   NADPH + H+ + (2E)-pent-2-enal <-> (2E)-2-penten-1-ol + NADP  (cytosol_0)
   Genes: GRMZM2G059314_T01.CDS or GRMZM2G059314_T04.CDS or GRMZM2G339994_T02.CDS or GRMZM2G059314_T02.CDS or GRMZM2G059314_T06.CDS or GRMZM2G339994_T01.CDS or GRMZM2G059314_T03.CDS or GRMZM2G059314_T07.CDS or GRMZM2G059314_T05.CDS

4. RXN-12297 (rxn22759_d0), EC 1.1.1.-
   NADPH + H+ + (2E)-pent-2-enal <-> (2E)-2-penten-1-ol + NADP  (plastid_0)
   Genes: GRMZM2G059314_T01.CDS or GRMZM2G059314_T04.CDS or GRMZM2G339994_T02.CDS or GRMZM2G059314_T02.CDS or GRMZM2G059314_T06.CDS or GRMZM2G339994_T01.CDS or GRMZM2G059314_T03.CDS or GRMZM2G059314_T07.CDS or GRMZM2G059314_T05.CDS